A KEGG organism pathway
Organism: Staphylococcus pseudintermedius HKU10-03 (Prokaryotes > Bacteria > Bacilli > Staphylococcus)
The steps and any description are KEGG's general ones. This genome's genes are matched to them by orthology.

## Reaction sequence 1
1) ADP => dADP. dADP + Thioredoxin disulfide + H2O <=> Thioredoxin + ADP (R02017, EC 1.17.4.1). Catalysed by ribonucleoside-diphosphate reductase alpha chain: SPSINT_0447; ribonucleoside-diphosphate reductase beta chain: SPSINT_0448.
2) dADP <=> dATP. ATP + dADP <=> ADP + dATP (R01137, EC 2.7.4.6). Catalysed by nucleoside-diphosphate kinase: SPSINT_1170.
3) New starting compound: GDP => dGDP. dGDP + Thioredoxin disulfide + H2O <=> GDP + Thioredoxin (R02019, EC 1.17.4.1). Catalysed by ribonucleoside-diphosphate reductase alpha chain: SPSINT_0447; ribonucleoside-diphosphate reductase beta chain: SPSINT_0448.
4) dGDP <=> dGTP. ATP + dGDP <=> ADP + dGTP (R01857, EC 2.7.4.6). Catalysed by nucleoside-diphosphate kinase: SPSINT_1170.
5) New starting compound: CDP => dCDP. dCDP + Thioredoxin disulfide + H2O <=> Thioredoxin + CDP (R02024, EC 1.17.4.1). Catalysed by ribonucleoside-diphosphate reductase alpha chain: SPSINT_0447; ribonucleoside-diphosphate reductase beta chain: SPSINT_0448.
6) dCDP <=> dCTP. ATP + dCDP <=> ADP + dCTP (R02326, EC 2.7.4.6). Catalysed by nucleoside-diphosphate kinase: SPSINT_1170.
7) New starting compound: UDP <=> dUDP. dUDP + Thioredoxin disulfide + H2O <=> Thioredoxin + UDP (R02018, EC 1.17.4.1). Catalysed by ribonucleoside-diphosphate reductase alpha chain: SPSINT_0447; ribonucleoside-diphosphate reductase beta chain: SPSINT_0448.
8) dUDP <=> dUTP. ATP + dUDP <=> ADP + dUTP (R02331, EC 2.7.4.6). Catalysed by nucleoside-diphosphate kinase: SPSINT_1170.

## Reaction sequence 2
1) IMP => Xanthosine 5'-phosphate. IMP + NAD+ + H2O <=> Xanthosine 5'-phosphate + NADH + H+ (R01130, EC 1.1.1.205). Catalysed by IMP dehydrogenase: SPSINT_0060.
2) Xanthosine 5'-phosphate => GMP. ATP + Xanthosine 5'-phosphate + Ammonia <=> AMP + Diphosphate + GMP (R01230, EC 6.3.5.2). Catalysed by GMP synthase (glutamine-hydrolysing): SPSINT_0061. Alternatively: ATP + Xanthosine 5'-phosphate + L-Glutamine + H2O <=> AMP + Diphosphate + GMP + L-Glutamate (R01231, EC 6.3.5.2). Catalysed by GMP synthase (glutamine-hydrolysing): SPSINT_0061.
3) GMP <=> GDP. ATP + GMP <=> ADP + GDP (R00332, EC 2.7.4.8). Catalysed by guanylate kinase: SPSINT_0913.
4) GDP <=> GTP. ATP + GDP <=> ADP + GTP (R00330, EC 2.7.4.6). Catalysed by nucleoside-diphosphate kinase: SPSINT_1170.

## Reaction sequence 3
1) UMP <=> UDP. ATP + UMP <=> ADP + UDP (R00158, EC 2.7.4.22). Catalysed by uridylate kinase: SPSINT_0984.
2) UDP <=> UTP. ATP + UDP <=> ADP + UTP (R00156, EC 2.7.4.6). Catalysed by nucleoside-diphosphate kinase: SPSINT_1170.
3) UTP => CTP. ATP + UTP + Ammonia <=> ADP + Orthophosphate + CTP (R00571, EC 6.3.4.2). Catalysed by CTP synthase: SPSINT_1793. Alternatively: ATP + UTP + L-Glutamine + H2O <=> ADP + Orthophosphate + CTP + L-Glutamate (R00573, EC 6.3.4.2). Catalysed by CTP synthase: SPSINT_1793.
4) CTP <=> CDP. ATP + CDP <=> ADP + CTP (R00570, EC 2.7.4.6). Catalysed by nucleoside-diphosphate kinase: SPSINT_1170.

## Reaction sequence 4
1) IMP => N6-(1,2-Dicarboxyethyl)-AMP. GTP + IMP + L-Aspartate <=> GDP + Orthophosphate + N6-(1,2-Dicarboxyethyl)-AMP (R01135, EC 6.3.4.4). Catalysed by adenylosuccinate synthase: SPSINT_2435.
2) N6-(1,2-Dicarboxyethyl)-AMP => AMP. N6-(1,2-Dicarboxyethyl)-AMP <=> Fumarate + AMP (R01083, EC 4.3.2.2). Catalysed by adenylosuccinate lyase: SPSINT_1662.
3) AMP <=> ADP. ATP + AMP <=> 2 ADP (R00127, EC 2.7.4.3). Catalysed by adenylate kinase: SPSINT_1890.
4) ADP <=> ATP. ATP + NDP <=> ADP + Nucleoside triphosphate (R00331, EC 2.7.4.6). Catalysed by nucleoside-diphosphate kinase: SPSINT_1170.

## Reaction sequence 5 (genes listed for only part of it)
1) UDP <=> dUDP. Reaction R02018 (SPSINT_0447, SPSINT_0448), as in step 7 of reaction sequence 1.
2) dUDP <=> dUTP. Reaction R02331 (SPSINT_1170), as in step 8 of reaction sequence 1.
3) dUTP => dUMP. Reaction R02100. No gene is listed for this step.
4) dUMP => dTMP. dUMP + 5,10-Methylenetetrahydrofolate <=> Dihydrofolate + dTMP (R02101, EC 2.1.1.45). Catalysed by thymidylate synthase: SPSINT_1139.
5) dTMP => dTDP. ATP + dTMP <=> ADP + dTDP (R02094, EC 2.7.4.9). Catalysed by dTMP kinase: SPSINT_0145.
6) dTDP <=> dTTP. ATP + dTDP <=> ADP + dTTP (R02093, EC 2.7.4.6). Catalysed by nucleoside-diphosphate kinase: SPSINT_1170.

## Further reactions
* Adenosine => Inosine. Adenosine + H2O <=> Inosine + Ammonia (R01560, EC 3.5.4.4). Catalysed by adenosine deaminase: SPSINT_0040; purine-nucleoside/S-methyl-5'-thioadenosine phosphorylase / adenosine deaminase: SPSINT_0886.
* Inosine <=> Hypoxanthine. Inosine + Orthophosphate <=> Hypoxanthine + alpha-D-Ribose 1-phosphate (R01863, EC 2.4.2.1). Catalysed by purine-nucleoside phosphorylase: SPSINT_1806; purine-nucleoside/S-methyl-5'-thioadenosine phosphorylase / adenosine deaminase: SPSINT_0886.
* Guanosine <=> Guanine. Guanosine + Orthophosphate <=> Guanine + alpha-D-Ribose 1-phosphate (R02147, EC 2.4.2.1). Catalysed by purine-nucleoside phosphorylase: SPSINT_1806; purine-nucleoside/S-methyl-5'-thioadenosine phosphorylase / adenosine deaminase: SPSINT_0886.
* Adenine <=> AMP. AMP + Diphosphate <=> Adenine + 5-Phospho-alpha-D-ribose 1-diphosphate (R00190, EC 2.4.2.7). Catalysed by adenine phosphoribosyltransferase: SPSINT_1399.
* Hypoxanthine => IMP. IMP + Diphosphate <=> Hypoxanthine + 5-Phospho-alpha-D-ribose 1-diphosphate (R01132, EC 2.4.2.8). Catalysed by hypoxanthine phosphoribosyltransferase: SPSINT_0173.
* GMP => IMP. IMP + Ammonia + NADP+ <=> GMP + NADPH + H+ (R01134, EC 1.7.1.7). Catalysed by GMP reductase: SPSINT_1067.
* Deoxyguanosine => dGMP. ATP + Deoxyguanosine <=> ADP + dGMP (R01967, EC 2.7.1.113). Catalysed by deoxyguanosine kinase: SPSINT_0237.
* Deoxyguanosine <=> Guanine. Deoxyguanosine + Orthophosphate <=> Guanine + 2-Deoxy-D-ribose 1-phosphate (R01969, EC 2.4.2.1). Catalysed by purine-nucleoside phosphorylase: SPSINT_1806.
* Guanine => GMP. GMP + Diphosphate <=> Guanine + 5-Phospho-alpha-D-ribose 1-diphosphate (R01229, EC 2.4.2.22, 2.4.2.8). Catalysed by hypoxanthine phosphoribosyltransferase: SPSINT_0173; xanthine phosphoribosyltransferase: SPSINT_0058.
* dGMP <=> dGDP. ATP + dGMP <=> ADP + dGDP (R02090, EC 2.7.4.8). Catalysed by guanylate kinase: SPSINT_0913.
* Uracil => UMP. UMP + Diphosphate <=> Uracil + 5-Phospho-alpha-D-ribose 1-diphosphate (R00966, EC 2.4.2.9). Catalysed by uracil phosphoribosyltransferase: SPSINT_1774; pyrimidine operon attenuation protein / uracil phosphoribosyltransferase: SPSINT_0901.
* Uridine => UMP. ATP + Uridine <=> ADP + UMP (R00964, EC 2.7.1.48). Catalysed by uridine kinase: SPSINT_1375.
* Uridine => UMP. GTP + Uridine <=> GDP + UMP (R00968, EC 2.7.1.48). Catalysed by uridine kinase: SPSINT_1375.
* Uridine <=> Uracil. Uridine + Orthophosphate <=> Uracil + alpha-D-Ribose 1-phosphate (R01876, EC 2.4.2.2). Catalysed by pyrimidine-nucleoside phosphorylase: SPSINT_1805.
* Cytidine => CMP. ATP + Cytidine <=> ADP + CMP (R00513, EC 2.7.1.48). Catalysed by uridine kinase: SPSINT_1375.
* CMP <=> CDP. ATP + CMP <=> ADP + CDP (R00512, EC 2.7.4.25). Catalysed by CMP/dCMP kinase: SPSINT_1178.
* Cytidine => CMP. GTP + Cytidine <=> GDP + CMP (R00517, EC 2.7.1.48). Catalysed by uridine kinase: SPSINT_1375.
* Cytidine => Uridine. Cytidine + H2O <=> Uridine + Ammonia (R01878, EC 3.5.4.5). Catalysed by cytidine deaminase: SPSINT_1336.
* Cytidine <=> Cytosine. Cytidine + Orthophosphate <=> Cytosine + alpha-D-Ribose 1-phosphate (R02296, EC 2.4.2.2). Catalysed by pyrimidine-nucleoside phosphorylase: SPSINT_1805.
* dCMP => dUMP. dCMP + H2O <=> dUMP + Ammonia (R01663, EC 3.5.4.12). Catalysed by dCMP deaminase: dCMP deaminase (SPSINT_1357).
* dUMP => dUDP. ATP + dUMP <=> ADP + dUDP (R02098, EC 2.7.4.9). Catalysed by dTMP kinase: SPSINT_0145.
* Deoxyuridine => dUMP. ATP + Deoxyuridine <=> ADP + dUMP (R02099, EC 2.7.1.21). Catalysed by thymidine kinase: SPSINT_1781.
* Deoxycytidine => dCMP. ATP + Deoxycytidine <=> ADP + dCMP (R01666, EC 2.7.1.74). Catalysed by deoxyadenosine/deoxycytidine kinase: SPSINT_0236.
* dCMP <=> dCDP. ATP + dCMP <=> ADP + dCDP (R01665, EC 2.7.4.25). Catalysed by CMP/dCMP kinase: SPSINT_1178.
* Deoxycytidine => Deoxyuridine. Deoxycytidine + H2O <=> Deoxyuridine + Ammonia (R02485, EC 3.5.4.5). Catalysed by cytidine deaminase: SPSINT_1336.
* dCTP => dUTP. dCTP + H2O <=> dUTP + Ammonia (R02325, EC 3.5.4.13). Catalysed by dCTP deaminase: SPSINT_2168.
* Thymidine => dTMP. ATP + Thymidine <=> ADP + dTMP (R01567, EC 2.7.1.21). Catalysed by thymidine kinase: SPSINT_1781.
* Thymidine <=> Thymine. Thymidine + Orthophosphate <=> Thymine + 2-Deoxy-D-ribose 1-phosphate (R01570, EC 2.4.2.2). Catalysed by pyrimidine-nucleoside phosphorylase: SPSINT_1805.
* Adenosine <=> Adenine. Adenosine + Orthophosphate <=> Adenine + alpha-D-Ribose 1-phosphate (R01561, EC 2.4.2.1). Catalysed by purine-nucleoside phosphorylase: SPSINT_1806; purine-nucleoside/S-methyl-5'-thioadenosine phosphorylase / adenosine deaminase: SPSINT_0886.
* Xanthine => Xanthosine 5'-phosphate. Xanthosine 5'-phosphate + Diphosphate <=> Xanthine + 5-Phospho-alpha-D-ribose 1-diphosphate (R02142, EC 2.4.2.22, 2.4.2.8). Catalysed by hypoxanthine phosphoribosyltransferase: SPSINT_0173; xanthine phosphoribosyltransferase: SPSINT_0058.
* Xanthosine <=> Xanthine. Xanthosine + Orthophosphate <=> Xanthine + alpha-D-Ribose 1-phosphate (R02297, EC 2.4.2.1). Catalysed by purine-nucleoside phosphorylase: SPSINT_1806.
* ATP => dATP. ATP + Formate <=> dATP + CO2 + H2O (R11634, EC 1.1.98.6). Catalysed by ribonucleoside-triphosphate reductase (formate): SPSINT_2268.
* GTP => dGTP. GTP + Formate <=> dGTP + CO2 + H2O (R11633, EC 1.1.98.6). Catalysed by ribonucleoside-triphosphate reductase (formate): SPSINT_2268.
* UTP => dUTP. UTP + Formate <=> dUTP + CO2 + H2O (R11635, EC 1.1.98.6). Catalysed by ribonucleoside-triphosphate reductase (formate): SPSINT_2268.
* CTP => dCTP. CTP + Formate <=> dCTP + CO2 + H2O (R11636, EC 1.1.98.6). Catalysed by ribonucleoside-triphosphate reductase (formate): SPSINT_2268.
* XTP => Xanthosine 5'-phosphate. XTP + H2O <=> Xanthosine 5'-phosphate + Diphosphate (R02720, EC 3.6.1.66). Catalysed by XTP/dITP diphosphohydrolase: SPSINT_0852.
* dIDP <=> dITP. ATP + dIDP <=> ADP + dITP (R03530, EC 2.7.4.6). Catalysed by nucleoside-diphosphate kinase: SPSINT_1170.
* dITP => 2'-Deoxyinosine 5'-phosphate. dITP + H2O <=> 2'-Deoxyinosine 5'-phosphate + Diphosphate (R03531, EC 3.6.1.66). Catalysed by XTP/dITP diphosphohydrolase: SPSINT_0852.
* Deoxyinosine <=> Hypoxanthine. Deoxyinosine + Orthophosphate <=> Hypoxanthine + 2-Deoxy-D-ribose 1-phosphate (R02748, EC 2.4.2.1). Catalysed by purine-nucleoside phosphorylase: SPSINT_1806.
* IDP <=> ITP. ATP + IDP <=> ADP + ITP (R00722, EC 2.7.4.6). Catalysed by nucleoside-diphosphate kinase: SPSINT_1170.
* dAMP <=> dADP. ATP + dAMP <=> ADP + dADP (R01547, EC 2.7.4.3). Catalysed by adenylate kinase: SPSINT_1890.
* Deoxyadenosine => dAMP. ATP + Deoxyadenosine <=> ADP + dAMP (R02089, EC 2.7.1.76). Catalysed by deoxyadenosine/deoxycytidine kinase: SPSINT_0236.
* Deoxyadenosine => Deoxyinosine. Deoxyadenosine + H2O <=> Deoxyinosine + Ammonia (R02556, EC 3.5.4.4). Catalysed by adenosine deaminase: SPSINT_0040.
* Deoxyadenosine <=> Adenine. Deoxyadenosine + Orthophosphate <=> Adenine + 2-Deoxy-D-ribose 1-phosphate (R02557, EC 2.4.2.1). Catalysed by purine-nucleoside phosphorylase: SPSINT_1806.

This pathway is Nucleotide metabolism - Staphylococcus pseudintermedius HKU10-03.
KEGG pathway ssd01232
Class: Pathway map

## Modules complete in this genome
* Adenine ribonucleotide biosynthesis, IMP => ADP,ATP (M00049)
* Guanine ribonucleotide biosynthesis, IMP => GDP,GTP (M00050)
* Pyrimidine ribonucleotide biosynthesis, UMP => UDP/UTP,CDP/CTP (M00052)
* Deoxyribonucleotide biosynthesis, ADP/GDP/CDP/UDP => dATP/dGTP/dCTP/dUTP (M00053)
